Nitrogen cycle - Ewingella americana
KEGG pathway eame01310
Organism: Ewingella americana (Prokaryotes > Bacteria > Enterobacteria > Ewingella)
Genes are placed on KEGG's reference pathway by orthology. The organism may not use every step.
Only part of this genome's gene assignments is listed here.
Class: Pathway map

This map is essentially the same as map00910 Nitrogen metabolism, but an emphasis here is how chemical compounds are transformed as a biogeochemical cycle and how different microorganisms are involved in specific transformation processes represented by KEGG module M numbers. They include: nitrogen fixation of converting atmospheric nitrogen to ammonia by diazotrophs, such as Rhizobium and Klebsiella, nitrification or oxidation of ammonia to nitrite and nitrate by denitrifying bacteria, such as Nitrosospira, denitrification or reduction of nitrate ultimately to molecular nitrogen by denitrifying bacteria, such as Pseudomonas, dissimilatory nitrate reduction from nitrate to ammonia by many bacteria including Enterobacteria, and annamox or anaerobic ammonium oxidation for conversion of nitrite and ammonium ion directly to molecular nitrogen by certain Planctomycetota. In the nitrogen cycle, eukaryotes are involved only in the energy-consuming assimilatory nitrate reduction. More details of organism groups responsible for each transformation step can be viewed from Taxonomy mapping.

Dissimilatory nitrate reduction, nitrate => ammonia (module M00530, partly present):
1) Nitrate => Nitrite. Nitrite + Acceptor + H2O <=> Nitrate + Reduced acceptor (R00798, EC 1.7.99.-). Catalysed by nitrate reductase / nitrite oxidoreductase, beta subunit: narH (GXP68_10105); nitrate reductase gamma subunit: narI (GXP68_10115). Alternatively: Nitrate + Hydroquinone <=> Nitrite + Quinone + H2O (R09497, EC 1.7.5.1). Catalysed by nitrate reductase / nitrite oxidoreductase, beta subunit: narH; nitrate reductase gamma subunit: narI.
2) Nitrite => Ammonia. Ammonia + 3 NAD+ + 2 H2O <=> Nitrite + 3 NADH + 3 H+ (R00787, EC 1.7.1.15). Catalysed by nitrite reductase (NADH) large subunit: GXP68_01135; nitrite reductase (NADH) small subunit: nirD (GXP68_01130).
